De Novo Triacylglycerol Biosynthesis TG(20:2(11Z,14Z)/22:6(4Z,7Z,10Z,13Z,16Z,19Z)/22:5(7Z,10Z,13Z,16Z,19Z)) (PW142908)

Organism: Mus musculus
Category: Metabolic
Propagated by homology from PW035732

Description
A triglyceride (TG, triacylglycerol, TAG, or triacylglyceride) is an ester derived from glycerol and three fatty acids. Triglycerides are the main constituents of body fat in humans and other animals, as well as vegetable fat. They are also present in the blood to enable the bidirectional transference of adipose fat and blood glucose from the liver, and are a major component of human skin oils. (Wikipedia) De novo biosynthesis of triglycerides is also known as the phosphatidic acid pathway, and it is mainly associated with the liver and adipose tissue. All membrane-localized enzymes are coloured dark green in the image. First, dihydroxyacetone phosphate (or glycerone phosphate) from glycolysis is used by the cytosolic enzyme glycerol-3-phosphate dehydrogenase [NAD(+)] to synthesize sn-glycerol 3-phosphate. Second, the mitochondrial outer membrane enzyme glycerol-3-phosphate acyltransferase esterifies an acyl-group to the sn-1 position of sn-glycerol 3-phosphate to form 1-acyl-sn-glycerol 3-phosphate (lysophosphatidic acid or LPA). The next three steps are localized to the endoplasmic reticulum membrane. The enzyme 1-acyl-sn-glycerol-3-phosphate acyltransferase converts LPA into phosphatidic acid (1,2-diacyl-sn-glycerol 3-phosphate) by esterifying an acyl-group to the sn-2 position of the glycerol backbone. Next, magnesium-dependent phosphatidate phosphatase catalyzes the conversion of phosphatidic acid into diacylglycerol. Last, the enzyme diacylglycerol O-acyltransferase synthesizes triacylglycerol from diacylglycerol and a fatty acyl-CoA.

Reactions among these elements
1. Dihydroxyacetone phosphate + NADH => Glycerol 3-phosphate + NAD; enzyme: Glycerol-3-phosphate dehydrogenase [NAD(+)], cytoplasmic (Gpd1)
2. Eicosadienoyl-CoA + Glycerol 3-phosphate => Coenzyme A + LysoPA(20:2(11Z,14Z)/0:0); enzyme: Glycerol-3-phosphate acyltransferase (Gpam)
3. LysoPA(20:2(11Z,14Z)/0:0) + Docosahexaenoyl-CoA => Coenzyme A + PA(20:2(11Z,14Z)/22:6(4Z,7Z,10Z,13Z,16Z,19Z)); enzyme: 1-Acyl-sn-glycerol-3-phosphate acyltransferase (Agpat2)
4. PA(20:2(11Z,14Z)/22:6(4Z,7Z,10Z,13Z,16Z,19Z)) + Water => DG(20:2(11Z,14Z)/22:6(4Z,7Z,10Z,13Z,16Z,19Z)/0:0) + Phosphate; enzyme: Phosphatidate phosphatase (Lpin1)
5. DG(20:2(11Z,14Z)/22:6(4Z,7Z,10Z,13Z,16Z,19Z)/0:0) + Clupanodonoyl-CoA => TG(20:2(11Z,14Z)/22:6(4Z,7Z,10Z,13Z,16Z,19Z)/22:5(7Z,10Z,13Z,16Z,19Z)) + Coenzyme A; enzyme: Diacylglycerol O-acyltransferase

Proteins
Glycerol-3-phosphate dehydrogenase [NAD(+)], cytoplasmic (Gpd1, P13707); Glycerol-3-phosphate dehydrogenase [NAD(+)], cytoplasmic (Gpd1, Q5DTS5); Glycerol-3-phosphate acyltransferase; 1-acyl-sn-glycerol-3-phosphate acyltransferase

Genes in the diagram
Gpam, Agpat1, Lpin1, Dgat1

Metabolites
Clupanodonoyl-CoA; Coenzyme A; DG(20:2(11Z,14Z)/22:6(4Z,7Z,10Z,13Z,16Z,19Z)/0:0); Dihydroxyacetone phosphate; Docosahexaenoyl-CoA; Eicosadienoyl-CoA; Glycerol 3-phosphate; Hydrogen Ion; LysoPA(20:2(11Z,14Z)/0:0); NAD; NADH; PA(20:2(11Z,14Z)/22:6(4Z,7Z,10Z,13Z,16Z,19Z)); Phosphate; TG(20:2(11Z,14Z)/22:6(4Z,7Z,10Z,13Z,16Z,19Z)/22:5(7Z,10Z,13Z,16Z,19Z)); Water